Pathway: Metabolic pathways - Floricoccus penangensis (part 2 of 3)
KEGG pathway fpen01100
Organism: Floricoccus penangensis (Prokaryotes > Bacteria > Bacilli > Floricoccus)
Projected from a reference pathway through KEGG orthologs, so not all of it need apply to this organism.
Only part of this genome's gene assignments is listed here.

Proline biosynthesis, glutamate => proline (module M00015, complete in this genome):
2. L-Glutamyl 5-phosphate <=> L-Glutamate 5-semialdehyde. Reaction R03313.
3. L-Glutamate 5-semialdehyde <=> (S)-1-Pyrroline-5-carboxylate. L-Glutamate 5-semialdehyde <=> (S)-1-Pyrroline-5-carboxylate + H2O (R03314). Non-enzymatic.
4. (S)-1-Pyrroline-5-carboxylate <=> L-Proline. L-Proline + NADP+ <=> (S)-1-Pyrroline-5-carboxylate + NADPH + H+ (R01251, EC 1.5.1.2). Catalysed by pyrroline-5-carboxylate reductase: proC (KIW23_08295).

Phosphate acetyltransferase-acetate kinase pathway, acetyl-CoA => acetate (module M00579, complete in this genome):
1. Acetyl-CoA <=> Acetyl phosphate. Acetyl-CoA + Orthophosphate <=> CoA + Acetyl phosphate (R00230, EC 2.3.1.8). Catalysed by phosphate acetyltransferase: pta (KIW23_06615).
2. Acetyl phosphate <=> Acetate. ATP + Acetate <=> ADP + Acetyl phosphate (R00315, EC 2.7.2.1). Catalysed by acetate kinase: KIW23_01525.

UDP-Galf biosynthesis, UDP-Glc => UDP-Galf (module M01004, complete in this genome):
1. UDP-glucose <=> UDP-alpha-D-galactose (R00291, EC 5.1.3.2). Catalysed by UDP-glucose 4-epimerase: galE (KIW23_00875).
2. UDP-alpha-D-galactose <=> UDP-alpha-D-galactofuranose (R00505, EC 5.4.99.9). Catalysed by UDP-galactopyranose mutase: glf (KIW23_00870).

Pimeloyl-ACP biosynthesis, BioC-BioH pathway, malonyl-ACP => pimeloyl-ACP (module M00572, partly present):
1. Malonyl-[acyl-carrier protein] <=> Malonyl-[acp] methyl ester. Reaction R09543.
2. Malonyl-[acp] methyl ester <=> 3-Ketoglutaryl-[acp] methyl ester. Malonyl-[acp] methyl ester + Malonyl-[acyl-carrier protein] <=> 3-Ketoglutaryl-[acp] methyl ester + CO2 + Acyl-carrier protein (R10115, EC 2.3.1.179). Catalysed by 3-oxoacyl-[acyl-carrier-protein] synthase II: fabF.
3. 3-Ketoglutaryl-[acp] methyl ester <=> 3-Hydroxyglutaryl-[acp] methyl ester. 3-Ketoglutaryl-[acp] methyl ester + NADPH + H+ <=> 3-Hydroxyglutaryl-[acp] methyl ester + NADP+ (R10116, EC 1.1.1.100). Catalysed by 3-oxoacyl-[acyl-carrier protein] reductase: fabG, KIW23_07760.
4. 3-Hydroxyglutaryl-[acp] methyl ester <=> Enoylglutaryl-[acp] methyl ester. 3-Hydroxyglutaryl-[acp] methyl ester <=> Enoylglutaryl-[acp] methyl ester + H2O (R10117, EC 4.2.1.59). Catalysed by 3-hydroxyacyl-[acyl-carrier-protein] dehydratase: fabZ, KIW23_06050.
5. Enoylglutaryl-[acp] methyl ester <=> Glutaryl-[acp] methyl ester. Enoylglutaryl-[acp] methyl ester + NADPH + H+ <=> Glutaryl-[acp] methyl ester + NADP+ (R10118, EC 1.3.1.10). Catalysed by enoyl-[acyl-carrier protein] reductase I: fabI.
6. Glutaryl-[acp] methyl ester <=> 3-Ketopimeloyl-[acp] methyl ester. Glutaryl-[acp] methyl ester + Malonyl-[acyl-carrier protein] <=> 3-Ketopimeloyl-[acp] methyl ester + CO2 + Acyl-carrier protein (R10119, EC 2.3.1.179). Catalysed by 3-oxoacyl-[acyl-carrier-protein] synthase II: fabF.
7. 3-Ketopimeloyl-[acp] methyl ester <=> 3-Hydroxypimeloyl-[acp] methyl ester. 3-Ketopimeloyl-[acp] methyl ester + NADPH + H+ <=> 3-Hydroxypimeloyl-[acp] methyl ester + NADP+ (R10120, EC 1.1.1.100). Catalysed by 3-oxoacyl-[acyl-carrier protein] reductase: fabG, KIW23_07760.
8. 3-Hydroxypimeloyl-[acp] methyl ester <=> Enoylpimeloyl-[acp] methyl ester. 3-Hydroxypimeloyl-[acp] methyl ester <=> Enoylpimeloyl-[acp] methyl ester + H2O (R10121, EC 4.2.1.59). Catalysed by 3-hydroxyacyl-[acyl-carrier-protein] dehydratase: fabZ, KIW23_06050.
9. Enoylpimeloyl-[acp] methyl ester <=> Pimeloyl-[acyl-carrier protein] methyl ester. Enoylpimeloyl-[acp] methyl ester + NADPH + H+ <=> Pimeloyl-[acyl-carrier protein] methyl ester + NADP+ (R10122, EC 1.3.1.10). Catalysed by enoyl-[acyl-carrier protein] reductase I: fabI.
10. Pimeloyl-[acyl-carrier protein] methyl ester <=> Pimeloyl-[acyl-carrier protein]. Reaction R09725.

Citrate cycle, first carbon oxidation, oxaloacetate => 2-oxoglutarate (module M00010, partly present):
1. Oxaloacetate + Acetyl-CoA <=> Citrate. Reaction R00351.
2. Citrate <=> Isocitrate. Citrate <=> cis-Aconitate + H2O (R01325, EC 4.2.1.3). Catalysed by aconitate hydratase A / 2-methylisocitrate dehydratase: acnA (KIW23_04705). Then: Isocitrate <=> cis-Aconitate + H2O (R01900, EC 4.2.1.3). Catalysed by aconitate hydratase A / 2-methylisocitrate dehydratase: acnA. Alternatively: Citrate <=> Isocitrate (R01324, EC 4.2.1.3). Catalysed by aconitate hydratase A / 2-methylisocitrate dehydratase: acnA.
3. Isocitrate <=> 2-Oxoglutarate. Isocitrate + NADP+ <=> Oxalosuccinate + NADPH + H+ (R01899, EC 1.1.1.42). Catalysed by isocitrate dehydrogenase: icd (KIW23_04740). Then: Oxalosuccinate <=> 2-Oxoglutarate + CO2 (R00268, EC 1.1.1.42). Catalysed by isocitrate dehydrogenase: icd. Alternatively: Isocitrate + NADP+ <=> 2-Oxoglutarate + CO2 + NADPH + H+ (R00267, EC 1.1.1.42). Catalysed by isocitrate dehydrogenase: icd.

Pentose phosphate pathway (Pentose phosphate cycle) (module M00004, partly present):
1. beta-D-Glucose 6-phosphate <=> D-Glucono-1,5-lactone 6-phosphate. Reaction R02736 or R10907.
2. D-Glucono-1,5-lactone 6-phosphate <=> 6-Phospho-D-gluconate. D-Glucono-1,5-lactone 6-phosphate + H2O <=> 6-Phospho-D-gluconate (R02035, EC 3.1.1.31). Catalysed by 6-phosphogluconolactonase: KIW23_05950.
3. 6-Phospho-D-gluconate <=> D-Ribulose 5-phosphate. 6-Phospho-D-gluconate + NADP+ <=> D-Ribulose 5-phosphate + CO2 + NADPH + H+ (R01528, EC 1.1.1.44). Catalysed by 6-phosphogluconate dehydrogenase: gndA (KIW23_02465). Alternatively: 6-Phospho-D-gluconate + NAD+ <=> D-Ribulose 5-phosphate + CO2 + NADH + H+ (R10221, EC 1.1.1.343). Catalysed by 6-phosphogluconate dehydrogenase: gndA.
4. D-Ribulose 5-phosphate <=> D-Xylulose 5-phosphate. Reaction R01529.
5. From the product of step 3: D-Ribulose 5-phosphate <=> D-Ribose 5-phosphate. D-Ribose 5-phosphate <=> D-Ribulose 5-phosphate (R01056, EC 5.3.1.6). Catalysed by ribose 5-phosphate isomerase A: rpiA (KIW23_02185).
6. D-Ribose 5-phosphate + D-Xylulose 5-phosphate <=> Sedoheptulose 7-phosphate + D-Glyceraldehyde 3-phosphate. Sedoheptulose 7-phosphate + D-Glyceraldehyde 3-phosphate <=> D-Ribose 5-phosphate + D-Xylulose 5-phosphate (R01641, EC 2.2.1.1). Catalysed by transketolase: tkt (KIW23_07080).
7. Sedoheptulose 7-phosphate + D-Glyceraldehyde 3-phosphate <=> D-Erythrose 4-phosphate + D-Fructose 6-phosphate. Reaction R08575.
8. D-Erythrose 4-phosphate + D-Xylulose 5-phosphate <=> D-Fructose 6-phosphate + D-Glyceraldehyde 3-phosphate. D-Fructose 6-phosphate + D-Glyceraldehyde 3-phosphate <=> D-Erythrose 4-phosphate + D-Xylulose 5-phosphate (R01067, EC 2.2.1.1). Catalysed by transketolase: tkt.
9. D-Fructose 6-phosphate <=> alpha-D-Glucose 6-phosphate. Reaction R13199.
10. alpha-D-Glucose 6-phosphate <=> beta-D-Glucose 6-phosphate. Reaction R02739.

Guanine ribonucleotide biosynthesis, IMP => GDP,GTP (module M00050, partly present):
1. IMP <=> Xanthosine 5'-phosphate. IMP + NAD+ + H2O <=> Xanthosine 5'-phosphate + NADH + H+ (R01130, EC 1.1.1.205). Catalysed by IMP dehydrogenase: guaB (KIW23_10650).
2. Xanthosine 5'-phosphate <=> GMP. ATP + Xanthosine 5'-phosphate + Ammonia <=> AMP + Diphosphate + GMP (R01230, EC 6.3.5.2). Catalysed by GMP synthase (glutamine-hydrolysing): guaA (KIW23_05120). Alternatively: ATP + Xanthosine 5'-phosphate + L-Glutamine + H2O <=> AMP + Diphosphate + GMP + L-Glutamate (R01231, EC 6.3.5.2). Catalysed by GMP synthase (glutamine-hydrolysing): guaA.
3. GMP <=> GDP. ATP + GMP <=> ADP + GDP (R00332, EC 2.7.4.8). Catalysed by guanylate kinase: gmk (KIW23_07605).
4. GDP <=> GTP. Reaction R00330.

Deoxyribonucleotide biosynthesis, ADP/GDP/CDP/UDP => dATP/dGTP/dCTP/dUTP (module M00053, partly present):
1. ADP <=> dADP. dADP + Thioredoxin disulfide + H2O <=> Thioredoxin + ADP (R02017, EC 1.17.4.1). Catalysed by ribonucleoside-diphosphate reductase alpha chain: nrdE (KIW23_04185); ribonucleoside-diphosphate reductase beta chain: nrdF (KIW23_04180).
2. dADP <=> dATP. Reaction R01137.
3. New starting compound: GDP <=> dGDP. dGDP + Thioredoxin disulfide + H2O <=> GDP + Thioredoxin (R02019, EC 1.17.4.1). Catalysed by ribonucleoside-diphosphate reductase alpha chain: nrdE; ribonucleoside-diphosphate reductase beta chain: nrdF.
4. dGDP <=> dGTP. Reaction R01857.
5. New starting compound: CDP <=> dCDP. dCDP + Thioredoxin disulfide + H2O <=> Thioredoxin + CDP (R02024, EC 1.17.4.1). Catalysed by ribonucleoside-diphosphate reductase alpha chain: nrdE; ribonucleoside-diphosphate reductase beta chain: nrdF.
6. dCDP <=> dCTP. Reaction R02326.
7. New starting compound: UDP <=> dUDP. dUDP + Thioredoxin disulfide + H2O <=> Thioredoxin + UDP (R02018, EC 1.17.4.1). Catalysed by ribonucleoside-diphosphate reductase alpha chain: nrdE; ribonucleoside-diphosphate reductase beta chain: nrdF.
8. dUDP <=> dUTP. Reaction R02331.

Ornithine-ammonia cycle (module M00978, partly present):
1. Ammonia <=> L-Glutamine. ATP + L-Glutamate + Ammonia <=> ADP + Orthophosphate + L-Glutamine (R00253, EC 6.3.1.2). Catalysed by glutamine synthetase: glnA (KIW23_01650).
2. L-Glutamine <=> Carbamoyl phosphate. 2 ATP + L-Glutamine + HCO3- + H2O <=> 2 ADP + Orthophosphate + L-Glutamate + Carbamoyl phosphate (R00575, EC 6.3.5.5). Catalysed by carbamoyl-phosphate synthase large subunit: carB (KIW23_04310).
3. Carbamoyl phosphate <=> L-Citrulline. Carbamoyl phosphate + L-Ornithine <=> Orthophosphate + L-Citrulline (R01398, EC 2.1.3.3). Catalysed by ornithine carbamoyltransferase: argF (KIW23_09925).
4. L-Citrulline <=> N-(L-Arginino)succinate. Reaction R01954.
5. N-(L-Arginino)succinate <=> L-Arginine. N-(L-Arginino)succinate <=> Fumarate + L-Arginine (R01086, EC 4.3.2.1). Catalysed by argininosuccinate lyase: argH (KIW23_09385).
6. L-Arginine <=> CO2 + Ammonia. Reaction R13308.

C10-C20 isoprenoid biosynthesis, bacteria (module M00364, partly present):
1. Dimethylallyl diphosphate + Isopentenyl diphosphate <=> Geranyl diphosphate. Dimethylallyl diphosphate + Isopentenyl diphosphate <=> Diphosphate + Geranyl diphosphate (R01658, EC 2.5.1.1). Catalysed by geranylgeranyl diphosphate synthase, type II: KIW23_04125.
2. Geranyl diphosphate + Isopentenyl diphosphate <=> trans,trans-Farnesyl diphosphate. Geranyl diphosphate + Isopentenyl diphosphate <=> Diphosphate + trans,trans-Farnesyl diphosphate (R02003, EC 2.5.1.10). Catalysed by geranylgeranyl diphosphate synthase, type II: KIW23_04125.
3. trans,trans-Farnesyl diphosphate + Isopentenyl diphosphate <=> Geranylgeranyl diphosphate. trans,trans-Farnesyl diphosphate + Isopentenyl diphosphate <=> Diphosphate + Geranylgeranyl diphosphate (R02061, EC 2.5.1.29). Catalysed by geranylgeranyl diphosphate synthase, type II: KIW23_04125.

Isoleucine biosynthesis, pyruvate => 2-oxobutanoate (module M00535, partly present):
1. Pyruvate <=> (R)-2-Methylmalate. Reaction R07399.
2. (R)-2-Methylmalate <=> 2-Methylmaleate. (R)-2-Methylmalate <=> 2-Methylmaleate + H2O (R03896, EC 4.2.1.35). Catalysed by 3-isopropylmalate/(R)-2-methylmalate dehydratase large subunit: leuC; 3-isopropylmalate/(R)-2-methylmalate dehydratase small subunit: leuD.
3. 2-Methylmaleate <=> D-erythro-3-Methylmalate. 2-Methylmaleate + H2O <=> D-erythro-3-Methylmalate (R03898, EC 4.2.1.35). Catalysed by 3-isopropylmalate/(R)-2-methylmalate dehydratase large subunit: leuC; 3-isopropylmalate/(R)-2-methylmalate dehydratase small subunit: leuD.
4. D-erythro-3-Methylmalate <=> 2-Oxobutanoate. 2-Oxobutanoate + CO2 + NADH + H+ <=> D-erythro-3-Methylmalate + NAD+ (R00994, EC 1.1.1.85). Catalysed by 3-isopropylmalate dehydrogenase: leuB.

Cysteine biosynthesis, methionine => cysteine (module M00609, partly present):
1. L-Methionine <=> S-Adenosyl-L-methionine. Orthophosphate + Diphosphate + S-Adenosyl-L-methionine <=> ATP + L-Methionine + H2O (R00177, EC 2.5.1.6). Catalysed by S-adenosylmethionine synthetase: metK (KIW23_03985).
2. S-Adenosyl-L-methionine <=> S-Adenosyl-L-homocysteine (R10404, EC 2.1.1.-). Catalysed by putative AdoMet-dependent methyltransferase: KIW23_04175.
3. S-Adenosyl-L-homocysteine <=> S-Ribosyl-L-homocysteine. S-Adenosyl-L-homocysteine + H2O <=> S-Ribosyl-L-homocysteine + Adenine (R00194, EC 3.2.2.9). Catalysed by adenosylhomocysteine nucleosidase: KIW23_03705.
4. S-Ribosyl-L-homocysteine <=> L-Homocysteine. Reaction R01291.
5. L-Homocysteine <=> L-Cystathionine. Reaction R10305.
6. L-Cystathionine <=> L-Cysteine. Reaction R01001.

Serine biosynthesis, glycerate-3P => serine (module M00020, partly present):
1. 3-Phospho-D-glycerate <=> 3-Phosphonooxypyruvate. Reaction R01513.
2. 3-Phosphonooxypyruvate <=> O-Phospho-L-serine. O-Phospho-L-serine + 2-Oxoglutarate <=> 3-Phosphonooxypyruvate + L-Glutamate (R04173, EC 2.6.1.52). Catalysed by phosphoserine aminotransferase: serC (KIW23_05400).
3. O-Phospho-L-serine <=> L-Serine. O-Phospho-L-serine + H2O <=> L-Serine + Orthophosphate (R00582, EC 3.1.3.3). Catalysed by phosphoserine phosphatase: serB (KIW23_08485).

Phenylalanine biosynthesis, chorismate => phenylpyruvate => phenylalanine (module M00024, partly present):
1. Chorismate <=> Prephenate (R01715, EC 5.4.99.5). Catalysed by chorismate mutase: KIW23_01675.
2. Prephenate <=> Phenylpyruvate. Prephenate <=> Phenylpyruvate + H2O + CO2 (R01373, EC 4.2.1.51). Catalysed by prephenate dehydratase: pheA (KIW23_07355).
3. Phenylpyruvate <=> L-Phenylalanine. Reaction R00694.

Lipoic acid biosynthesis, plants and bacteria, octanoyl-ACP => dihydrolipoyl-E2/H (module M00881, partly present):
1. Octanoyl-[acp] <=> [Lipoyl-carrier protein E2]-N6-octanoyl-L-lysine. Reaction R12427.
2. [Lipoyl-carrier protein E2]-N6-octanoyl-L-lysine <=> Enzyme N6-(dihydrolipoyl)lysine. [Lipoyl-carrier protein E2]-N6-octanoyl-L-lysine + [Fe-S] cluster scaffold protein carrying a [4Fe-4S]2+ cluster + 2 S-Adenosyl-L-methionine + 2 Reduced [2Fe-2S] ferredoxin + 8 H+ <=> Enzyme N6-(dihydrolipoyl)lysine + [Fe-S] cluster scaffold protein + 2 Hydrogen sulfide + 4 Fe2+ + 2 L-Methionine + 2 5'-Deoxyadenosine + 2 Oxidized [2Fe-2S] ferredoxin (R12423, EC 2.8.1.8). Catalysed by lipoyl synthase: lipA (KIW23_08420).
3. From the substrate of step 1: Octanoyl-[acp] <=> [Glycine cleavage system H]-N6-octanoyl-L-lysine. Reaction R12428.
4. [Glycine cleavage system H]-N6-octanoyl-L-lysine <=> Dihydrolipoylprotein. [Glycine cleavage system H]-N6-octanoyl-L-lysine + [Fe-S] cluster scaffold protein carrying a [4Fe-4S]2+ cluster + 2 S-Adenosyl-L-methionine + 2 Reduced [2Fe-2S] ferredoxin + 8 H+ <=> Dihydrolipoylprotein + [Fe-S] cluster scaffold protein + 2 Hydrogen sulfide + 4 Fe2+ + 2 L-Methionine + 2 5'-Deoxyadenosine + 2 Oxidized [2Fe-2S] ferredoxin (R12424, EC 2.8.1.8). Catalysed by lipoyl synthase: lipA.

Further reactions:
  3-Oxohexanoyl-CoA <=> Butanoyl-CoA + Acetyl-CoA. Acetyl-CoA + Butanoyl-CoA <=> CoA + 3-Oxohexanoyl-CoA (R01177, EC 2.3.1.9). Catalysed by acetyl-CoA C-acetyltransferase: KIW23_08360.
  Acetoacetyl-CoA <=> Acetyl-CoA. 2 Acetyl-CoA <=> CoA + Acetoacetyl-CoA (R00238, EC 2.3.1.9). Catalysed by acetyl-CoA C-acetyltransferase: KIW23_08360.
  Acetaldehyde <=> Acetyl-CoA. Acetaldehyde + CoA + NAD+ <=> Acetyl-CoA + NADH + H+ (R00228, EC 1.2.1.10). Catalysed by acetaldehyde dehydrogenase / alcohol dehydrogenase: adhE (KIW23_09720).
  Pyruvate <=> Oxaloacetate. ATP + Pyruvate + HCO3- <=> ADP + Orthophosphate + Oxaloacetate (R00344, EC 6.4.1.1). Catalysed by pyruvate carboxylase: KIW23_04000.
  2-Oxoglutarate <=> L-Glutamate. L-Glutamate + NADP+ + H2O <=> 2-Oxoglutarate + Ammonia + NADPH + H+ (R00248, EC 1.4.1.13, 1.4.1.4). Catalysed by glutamate dehydrogenase (NADP+): gdhA (KIW23_04545); glutamate synthase (NADPH) large chain: gltB (KIW23_01655).
  5'-Methylthioadenosine <=> 5-Methylthio-D-ribose. 5'-Methylthioadenosine + H2O <=> Adenine + 5-Methylthio-D-ribose (R01401, EC 3.2.2.9). Catalysed by adenosylhomocysteine nucleosidase: KIW23_03705.
  L-Histidinol phosphate <=> L-Histidinol. L-Histidinol phosphate + H2O <=> L-Histidinol + Orthophosphate (R03013, EC 3.1.3.15). Catalysed by histidinol-phosphatase (PHP family): KIW23_10150.
  Glycine <=> Ammonia. Glycine + Tetrahydrofolate + NAD+ <=> 5,10-Methylenetetrahydrofolate + Ammonia + CO2 + NADH + H+ (R01221, EC 1.4.1.27). Catalysed by dihydrolipoyl dehydrogenase: lpdA.
  Guanosine <=> alpha-D-Ribose 1-phosphate. Guanosine + Orthophosphate <=> Guanine + alpha-D-Ribose 1-phosphate (R02147, EC 2.4.2.1). Catalysed by purine-nucleoside phosphorylase: KIW23_02225; purine-nucleoside phosphorylase: deoD (KIW23_02230).
  5-Amino-6-(5'-phospho-D-ribitylamino)uracil <=> 5-Amino-6-(1-D-ribitylamino)uracil. 5-Amino-6-(5'-phospho-D-ribitylamino)uracil + H2O <=> 5-Amino-6-(1-D-ribitylamino)uracil + Orthophosphate (R07280, EC 3.1.3.104). Catalysed by 5-amino-6-(5-phospho-D-ribitylamino)uracil phosphatase: KIW23_06725.
  Riboflavin <=> FMN. ATP + Riboflavin <=> ADP + FMN (R00549, EC 2.7.1.26). Catalysed by riboflavin kinase / FMN adenylyltransferase: KIW23_02945.
  FMN <=> FAD. ATP + FMN <=> Diphosphate + FAD (R00161, EC 2.7.7.2). Catalysed by riboflavin kinase / FMN adenylyltransferase: KIW23_02945.
  Adenylyl-[sulfur-carrier protein] <=> Thiocarboxy-[sulfur-carrier protein]. [Enzyme]-S-sulfanylcysteine + Adenylyl-[sulfur-carrier protein] + Reduced acceptor <=> AMP + Thiocarboxy-[sulfur-carrier protein] + [Enzyme]-cysteine + Acceptor (R07461, EC 2.8.1.4). Catalysed by tRNA uracil 4-sulfurtransferase: thiI (KIW23_01490).
  L-Aspartate 4-semialdehyde <=> (2S,4S)-4-Hydroxy-2,3,4,5-tetrahydrodipicolinate. L-Aspartate 4-semialdehyde + Pyruvate <=> (2S,4S)-4-Hydroxy-2,3,4,5-tetrahydrodipicolinate + H2O (R10147, EC 4.3.3.7). Catalysed by 4-hydroxy-tetrahydrodipicolinate synthase: dapA (KIW23_03830).
  (2S,4S)-4-Hydroxy-2,3,4,5-tetrahydrodipicolinate <=> 2,3,4,5-Tetrahydrodipicolinate. 2,3,4,5-Tetrahydrodipicolinate + NAD+ + H2O <=> (2S,4S)-4-Hydroxy-2,3,4,5-tetrahydrodipicolinate + NADH + H+ (R04198, EC 1.17.1.8). Catalysed by 4-hydroxy-tetrahydrodipicolinate reductase: dapB (KIW23_05610).
  (2S,4S)-4-Hydroxy-2,3,4,5-tetrahydrodipicolinate <=> 2,3,4,5-Tetrahydrodipicolinate. 2,3,4,5-Tetrahydrodipicolinate + NADP+ + H2O <=> (2S,4S)-4-Hydroxy-2,3,4,5-tetrahydrodipicolinate + NADPH + H+ (R04199, EC 1.17.1.8). Catalysed by 4-hydroxy-tetrahydrodipicolinate reductase: dapB.
  N-Acetyl-L-2-amino-6-oxopimelate <=> N6-Acetyl-LL-2,6-diaminoheptanedioate. N6-Acetyl-LL-2,6-diaminoheptanedioate + 2-Oxoglutarate <=> N-Acetyl-L-2-amino-6-oxopimelate + L-Glutamate (R04467, EC 2.6.1.-). Catalysed by aminotransferase: KIW23_00345.
  N6-Acetyl-LL-2,6-diaminoheptanedioate <=> LL-2,6-Diaminoheptanedioate. N6-Acetyl-LL-2,6-diaminoheptanedioate + H2O <=> Acetate + LL-2,6-Diaminoheptanedioate (R02733, EC 3.5.1.47). Catalysed by N-acetyldiaminopimelate deacetylase: KIW23_09615.
  2,3,4,5-Tetrahydrodipicolinate <=> N-Succinyl-2-L-amino-6-oxoheptanedioate. Succinyl-CoA + 2,3,4,5-Tetrahydrodipicolinate + H2O <=> CoA + N-Succinyl-2-L-amino-6-oxoheptanedioate (R04365, EC 2.3.1.117). Catalysed by 2,3,4,5-tetrahydropyridine-2,6-dicarboxylate N-succinyltransferase: dapD (KIW23_09625).
  L-Homoserine <=> O-Succinyl-L-homoserine. Succinyl-CoA + L-Homoserine <=> CoA + O-Succinyl-L-homoserine (R01777, EC 2.3.1.46). Catalysed by homoserine O-succinyltransferase/O-acetyltransferase: metA (KIW23_00660).
  L-Cystathionine <=> L-Homocysteine. L-Cystathionine + H2O <=> L-Homocysteine + Ammonia + Pyruvate (R01286, EC 4.4.1.13). Catalysed by cysteine-S-conjugate beta-lyase: KIW23_10105.
  L-Homocysteine <=> L-Methionine. 5-Methyltetrahydropteroyltri-L-glutamate + L-Homocysteine <=> Tetrahydropteroyltri-L-glutamate + L-Methionine (R04405, EC 2.1.1.14). Catalysed by 5-methyltetrahydropteroyltriglutamate--homocysteine methyltransferase: metE (KIW23_00670).
  Deamino-NAD+ <=> NAD+. ATP + Deamino-NAD+ + Ammonia <=> AMP + Diphosphate + NAD+ (R00189, EC 6.3.1.5). Catalysed by NAD+ synthase: nadE (KIW23_03715).
  (Z)-But-2-ene-1,2,3-tricarboxylate <=> (2S,3R)-3-Hydroxybutane-1,2,3-tricarboxylate. (2S,3R)-3-Hydroxybutane-1,2,3-tricarboxylate <=> (Z)-But-2-ene-1,2,3-tricarboxylate + H2O (R04425, EC 4.2.1.99). Catalysed by aconitate hydratase A / 2-methylisocitrate dehydratase: acnA.
  D-Fructose 6-phosphate <=> D-Mannose 6-phosphate. D-Mannose 6-phosphate <=> D-Fructose 6-phosphate (R00772, EC 5.3.1.8). Catalysed by mannose-6-phosphate isomerase: manA (KIW23_07710).
  1-Deoxy-D-xylulose 5-phosphate <=> 2-C-Methyl-D-erythritol 4-phosphate. 2-C-Methyl-D-erythritol 4-phosphate + NADP+ <=> 1-Deoxy-D-xylulose 5-phosphate + NADPH + H+ (R05688, EC 1.1.1.267). Catalysed by 1-deoxy-D-xylulose-5-phosphate reductoisomerase: dxr (KIW23_00975).
  2-Phospho-4-(cytidine 5'-diphospho)-2-C-methyl-D-erythritol <=> 2-C-Methyl-D-erythritol 2,4-cyclodiphosphate. 2-Phospho-4-(cytidine 5'-diphospho)-2-C-methyl-D-erythritol <=> 2-C-Methyl-D-erythritol 2,4-cyclodiphosphate + CMP (R05637, EC 4.6.1.12). Catalysed by 2-C-methyl-D-erythritol 2,4-cyclodiphosphate synthase: ispF (KIW23_09520).
  2-C-Methyl-D-erythritol 2,4-cyclodiphosphate <=> 1-Hydroxy-2-methyl-2-butenyl 4-diphosphate. 2-C-Methyl-D-erythritol 2,4-cyclodiphosphate + 2 Reduced ferredoxin <=> 1-Hydroxy-2-methyl-2-butenyl 4-diphosphate + H2O + 2 Oxidized ferredoxin (R08689, EC 1.17.7.1). Catalysed by (E)-4-hydroxy-3-methylbut-2-enyl-diphosphate synthase: ispG (KIW23_02860).
  2-C-Methyl-D-erythritol 2,4-cyclodiphosphate <=> 1-Hydroxy-2-methyl-2-butenyl 4-diphosphate. 1-Hydroxy-2-methyl-2-butenyl 4-diphosphate + H2O + Oxidized flavodoxin <=> 2-C-Methyl-D-erythritol 2,4-cyclodiphosphate + Reduced flavodoxin (R10859, EC 1.17.7.3). Catalysed by (E)-4-hydroxy-3-methylbut-2-enyl-diphosphate synthase: ispG.
  Pyruvate <=> L-Alanine. L-Alanine + 2-Oxoglutarate <=> Pyruvate + L-Glutamate (R00258, EC 2.6.1.2). Catalysed by alanine-synthesizing transaminase: KIW23_03035.
  Indoleglycerol phosphate <=> Indole. Indoleglycerol phosphate <=> Indole + D-Glyceraldehyde 3-phosphate (R02340, EC 4.2.1.20). Catalysed by tryptophan synthase alpha chain: trpA; tryptophan synthase beta chain: trpB.
  2-Dehydro-3-deoxy-D-arabino-heptonate 7-phosphate <=> 3-Dehydroquinate. 2-Dehydro-3-deoxy-D-arabino-heptonate 7-phosphate <=> 3-Dehydroquinate + Orthophosphate (R03083, EC 4.2.3.4). Catalysed by 3-dehydroquinate synthase: aroB (KIW23_07385).
  3-Dehydroquinate <=> 3-Dehydroshikimate. 3-Dehydroquinate <=> 3-Dehydroshikimate + H2O (R03084, EC 4.2.1.10). Catalysed by 3-dehydroquinate dehydratase I: aroD (KIW23_07395).
  Shikimate 3-phosphate <=> 5-O-(1-Carboxyvinyl)-3-phosphoshikimate. Phosphoenolpyruvate + Shikimate 3-phosphate <=> Orthophosphate + 5-O-(1-Carboxyvinyl)-3-phosphoshikimate (R03460, EC 2.5.1.19). Catalysed by 3-phosphoshikimate 1-carboxyvinyltransferase: aroA (KIW23_07365).
  5-O-(1-Carboxyvinyl)-3-phosphoshikimate <=> Chorismate. 5-O-(1-Carboxyvinyl)-3-phosphoshikimate <=> Chorismate + Orthophosphate (R01714, EC 4.2.3.5). Catalysed by chorismate synthase: aroC (KIW23_07375).
  Formate + Tetrahydrofolate <=> 10-Formyltetrahydrofolate. Tetrahydrofolate + Formate + ATP <=> ADP + Orthophosphate + 10-Formyltetrahydrofolate (R00943, EC 6.3.4.3). Catalysed by formate--tetrahydrofolate ligase: KIW23_02245.
  2-Oxo-3-hydroxy-4-phosphobutanoate <=> O-Phospho-4-hydroxy-L-threonine. O-Phospho-4-hydroxy-L-threonine + 2-Oxoglutarate <=> 2-Oxo-3-hydroxy-4-phosphobutanoate + L-Glutamate (R05085, EC 2.6.1.52). Catalysed by phosphoserine aminotransferase: serC.
  Inosine <=> Hypoxanthine. Inosine + Orthophosphate <=> Hypoxanthine + alpha-D-Ribose 1-phosphate (R01863, EC 2.4.2.1). Catalysed by purine-nucleoside phosphorylase: KIW23_02225; purine-nucleoside phosphorylase: deoD.
  Thiamin monophosphate <=> Thiamine. Thiamin monophosphate + H2O <=> Thiamine + Orthophosphate (R02135, EC 3.1.3.100). Catalysed by ribosome biogenesis GTPase / thiamine phosphate phosphatase: rsgA (KIW23_01170).
  2-trans,6-trans-Farnesal <=> Farnesoic acid. 2-trans,6-trans-Farnesal + NAD+ + H2O <=> Farnesoic acid + NADH + H+ (R08146, EC 1.2.1.3). Catalysed by aldehyde dehydrogenase (NAD+): KIW23_05055.
  (S)-Dihydroorotate <=> Orotate. (S)-Dihydroorotate + NAD+ <=> Orotate + H+ + NADH (R01869, EC 1.3.1.14). Catalysed by dihydroorotate dehydrogenase electron transfer subunit: KIW23_04315; dihydroorotate dehydrogenase (NAD+) catalytic subunit: KIW23_04320.
  Orotidine 5'-phosphate <=> UMP. Orotidine 5'-phosphate <=> UMP + CO2 (R00965, EC 4.1.1.23). Catalysed by orotidine-5'-phosphate decarboxylase: pyrF (KIW23_04325), pyrF (KIW23_05760).
  L-Threonine <=> 2-Oxobutanoate. L-Threonine <=> 2-Oxobutanoate + Ammonia (R00996, EC 4.3.1.19). Catalysed by threonine dehydratase: ilvA (KIW23_10155).
  dTMP <=> dTDP. ATP + dTMP <=> ADP + dTDP (R02094, EC 2.7.4.9). Catalysed by dTMP kinase: tmk (KIW23_02305).
  L-Serine <=> Pyruvate. L-Serine <=> Pyruvate + Ammonia (R00220, EC 4.3.1.17, 4.3.1.19). Catalysed by L-serine dehydratase: sdaAA (KIW23_01080), sdaAB (KIW23_01085); threonine dehydratase: ilvA.
  3-Aminopropanal <=> beta-Alanine. 3-Aminopropanal + NAD+ + H2O <=> beta-Alanine + NADH + H+ (R00904, EC 1.2.1.3). Catalysed by aldehyde dehydrogenase (NAD+): KIW23_05055.
  8-Amino-7-(carboxyamino)nonanoate <=> Dethiobiotin. 8-Amino-7-(carboxyamino)nonanoate + ATP <=> Dethiobiotin + ADP + Orthophosphate (R12934, EC 6.3.3.3). Catalysed by dethiobiotin synthetase: bioD.
  N6-(1,2-Dicarboxyethyl)-AMP <=> AMP. N6-(1,2-Dicarboxyethyl)-AMP <=> Fumarate + AMP (R01083, EC 4.3.2.2). Catalysed by adenylosuccinate lyase: purB.
  UMP <=> UDP. ATP + UMP <=> ADP + UDP (R00158, EC 2.7.4.22). Catalysed by uridylate kinase: pyrH (KIW23_07555).
  N4-Acetylaminobutanal <=> 4-Acetamidobutanoate. N4-Acetylaminobutanal + NAD+ + H2O <=> 4-Acetamidobutanoate + NADH + H+ (R05050, EC 1.2.1.3). Catalysed by aldehyde dehydrogenase (NAD+): KIW23_05055.
  Dihydrolipoylprotein <=> Lipoylprotein. Dihydrolipoylprotein + NAD+ <=> Lipoylprotein + NADH + H+ (R03815, EC 1.8.1.4). Catalysed by dihydrolipoyl dehydrogenase: lpdA.
  2,5-Dioxopentanoate <=> 2-Oxoglutarate. 2,5-Dioxopentanoate + NADP+ + H2O <=> 2-Oxoglutarate + NADPH + H+ (R00264, EC 1.2.1.3). Catalysed by aldehyde dehydrogenase (NAD+): KIW23_05055.
  (S)-1-Pyrroline-5-carboxylate <=> L-Proline. L-Proline + NAD+ <=> (S)-1-Pyrroline-5-carboxylate + NADH + H+ (R01248, EC 1.5.1.2). Catalysed by pyrroline-5-carboxylate reductase: proC.
  L-Arogenate <=> L-Phenylalanine. L-Arogenate <=> L-Phenylalanine + H2O + CO2 (R00691, EC 4.2.1.51). Catalysed by prephenate dehydratase: pheA.
  O-Acetyl-L-serine + Hydrogen sulfide <=> L-Cysteine. O-Acetyl-L-serine + Hydrogen sulfide <=> L-Cysteine + Acetate (R00897, EC 2.5.1.47). Catalysed by cysteine synthase: cysK (KIW23_05495).
  Starch <=> D-Glucose 1-phosphate. Starch + Orthophosphate <=> Amylose + D-Glucose 1-phosphate (R02111, EC 2.4.1.1). Catalysed by glycogen phosphorylase: KIW23_01205; pullulanase: KIW23_01230.
  2-Oxoadipate <=> Glutaryl-CoA. 2-Oxoadipate + CoA + NAD+ <=> Glutaryl-CoA + CO2 + NADH + H+ (R01933, EC 1.2.1.-). Catalysed by dihydrolipoyl dehydrogenase: lpdA.
  Malonyl-[acyl-carrier protein] + Hexadecanoyl-[acp] <=> 3-Oxostearoyl-[acp]. Hexadecanoyl-[acp] + Malonyl-[acyl-carrier protein] <=> 3-Oxostearoyl-[acp] + Acyl-carrier protein + CO2 (R07762, EC 2.3.1.179). Catalysed by 3-oxoacyl-[acyl-carrier-protein] synthase II: fabF.
  3-Oxostearoyl-[acp] <=> (3R)-3-Hydroxyoctadecanoyl-[acyl-carrier protein]. 3-Oxostearoyl-[acp] + NADPH + H+ <=> (3R)-3-Hydroxyoctadecanoyl-[acyl-carrier protein] + NADP+ (R07763, EC 1.1.1.100). Catalysed by 3-oxoacyl-[acyl-carrier protein] reductase: fabG, KIW23_07760.
  (3R)-3-Hydroxyoctadecanoyl-[acyl-carrier protein] <=> (2E)-Octadecenoyl-[acp]. (3R)-3-Hydroxyoctadecanoyl-[acyl-carrier protein] <=> (2E)-Octadecenoyl-[acp] + H2O (R07764, EC 2.3.1.-, 4.2.1.-). Catalysed by 3-hydroxyacyl-[acyl-carrier-protein] dehydratase: fabZ, KIW23_06050.
  (2E)-Octadecenoyl-[acp] <=> Octadecanoyl-[acyl-carrier protein]. (2E)-Octadecenoyl-[acp] + NADH + H+ <=> Octadecanoyl-[acyl-carrier protein] + NAD+ (R07765, EC 1.3.1.9). Catalysed by enoyl-[acyl-carrier protein] reductase I: fabI.
  Octanoic acid <=> [Lipoyl-carrier protein E2]-N6-octanoyl-L-lysine. ATP + Octanoic acid + Lipoyl-carrier protein E2 <=> [Lipoyl-carrier protein E2]-N6-octanoyl-L-lysine + AMP + Diphosphate (R12429, EC 6.3.1.20). Catalysed by lipoate---protein ligase: KIW23_06065, KIW23_08415.
  Retinol <=> Retinal. Retinol + NAD+ <=> Retinal + NADH + H+ (R02124, EC 1.1.1.1). Catalysed by alcohol dehydrogenase, propanol-preferring: adhP (KIW23_10125).
  CoA <=> Acyl-carrier protein. CoA + Apo-[acyl-carrier protein] <=> Adenosine 3',5'-bisphosphate + Acyl-carrier protein (R01625, EC 2.7.8.7). Catalysed by holo-[acyl-carrier protein] synthase: acpS (KIW23_04100).
  Propanoyl-CoA <=> Propanoyl phosphate. Propanoyl-CoA + Orthophosphate <=> Propanoyl phosphate + CoA (R00921, EC 2.3.1.8). Catalysed by phosphate acetyltransferase: pta.
  L-Glutamate <=> L-Glutamine. L-Glutamine + H2O <=> L-Glutamate + Ammonia (R00256, EC 3.5.1.2, 6.3.5.5). Catalysed by glutaminase: glsA (KIW23_03880); carbamoyl-phosphate synthase large subunit: carB; phosphoribosylformylglycinamidine synthase subunit PurQ / glutaminase: purQ.
  L-Glutamate <=> D-Glutamate (R00260, EC 5.1.1.3). Catalysed by glutamate racemase: racE (KIW23_04060).
  2-Oxoglutarate <=> L-Glutamate. 2 L-Glutamate + NADP+ <=> L-Glutamine + 2-Oxoglutarate + NADPH + H+ (R00114, EC 1.4.1.13). Catalysed by glutamate synthase (NADPH) large chain: gltB.
  Pyridoxine <=> Pyridoxine phosphate. ATP + Pyridoxine <=> ADP + Pyridoxine phosphate (R01909, EC 2.7.1.35). Catalysed by pyridoxine kinase: thiD (KIW23_09955).
  Acetaldehyde <=> Acetate. Acetaldehyde + NAD+ + H2O <=> Acetate + NADH + H+ (R00710, EC 1.2.1.3). Catalysed by aldehyde dehydrogenase (NAD+): KIW23_05055.
  Pyruvate <=> Acetyl phosphate. Pyruvate + Orthophosphate + Oxygen <=> Acetyl phosphate + Hydrogen peroxide + CO2 (R00207, EC 1.2.3.3). Catalysed by pyruvate oxidase: spxB (KIW23_09810).
  Acetyl phosphate <=> Acetate. Acetyl phosphate + H2O <=> Acetate + Orthophosphate (R00317, EC 3.6.1.7). Catalysed by acylphosphatase: KIW23_07065.
  Pyruvate <=> Acetyl-CoA. Acetyl-CoA + Formate <=> CoA + Pyruvate (R00212, EC 2.3.1.54). Catalysed by formate C-acetyltransferase: pflB (KIW23_02005).
  Pyruvate <=> (S)-Lactate. (S)-Lactate + NAD+ <=> Pyruvate + NADH + H+ (R00703, EC 1.1.1.27). Catalysed by L-lactate dehydrogenase: KIW23_05220.
  Pyruvate <=> L-Cysteine. L-Cysteine + H2O <=> Hydrogen sulfide + Pyruvate + Ammonia (R00782, EC 4.4.1.13). Catalysed by cysteine-S-conjugate beta-lyase: KIW23_10105.
